AGORA2 Staphylococcus aureus M1060: Tetrahydrobiopterin metabolism
Organism: Staphylococcus aureus M1060
3 reactions and 2 genes.

1. 6, 7-Dihydropteridine Reductase, EC 1.5.1.34
   6,7-dihydrobiopterin + proton + Nicotinamide adenine dinucleotide - reduced => Nicotinamide adenine dinucleotide + 5,6,7,8-tetrahydrobiopterin  (cytosol)
   Genes: I891_RS06555
   MetaNetX MNXR97436

2. GTP Cyclohydrolase I, EC 3.5.4.16
   GTP + Water => 7,8-dihydroneopterin 3-triphosphate(4-) + Formate + proton  (cytosol)
   Genes: 1303782.3.1211_2.peg
   Rhea 17476; KEGG R00424; MetaNetX MNXR100453

3. NADPH:6, 7-Dihydropteridine Oxidoreductase Ec:1.5.1.34
   6,7-dihydrobiopterin + proton + Nicotinamide adenine dinucleotide phosphate - reduced => Nicotinamide adenine dinucleotide phosphate + 5,6,7,8-tetrahydrobiopterin  (cytosol)
   Genes: I891_RS06555
   MetaNetX MNXR105334